Glyoxylate Metabolism in an organism or community that the file does not name
Subsystem of SRR9220016.asm1 (Gibbons-Lab/2021_microbiome_course_data), a genome-scale metabolic model of an organism or community that the file does not name. It holds 6 reactions and 11 genes.
The model file names no subsystems; reactions are grouped by the subsystem or pathway that their identifiers have in BiGG, VMH, KEGG or MetaCyc, so a group may be only a fragment of its pathway.

1. 4HGLSD, EC 1.2.1.88
   L 4 Hydroxyglutamate semialdehyde + H2O + NAD+ ⇌ L erythro 4 Hydroxyglutamate + 2 H+ + NADH  (cytosol)
   Genes: k141_65_10

2. Dehydroglycine Hydratase (DHGLYH)
   Dehydroglycine + H2O + H+ → Glyoxylate + Ammonium  (cytosol)
   Genes: none (spontaneous)

3. Glyoxalate carboligase (GLXCL), EC 4.1.1.47
   2 Glyoxylate + H+ → 2-Hydroxy-3-oxopropanoate + CO2  (cytosol)
   Genes: k141_104_109 or k141_71_16

4. Glycolate dehydrogenase (NAD) (GLYCLTDx), EC 1.1.1.26, 1.1.1.29, 1.1.1.79
   Glyoxylate + H+ + NADH → Glycolate + NAD+  (cytosol)
   Genes: k141_51_7 or k141_72_140 or k141_77_7 or (k141_51_150 and k141_51_151) or (k141_51_149 and k141_51_150 and k141_51_151)

5. Glycolate dehydrogenase (NADP) (GLYCLTDy), EC 1.1.1.79
   Glyoxylate + H+ + NADPH → Glycolate + NADP+  (cytosol)
   Genes: k141_72_140 or k141_77_7

6. Glycerate kinase (GLYCK), EC 2.7.1.31
   ATP + (R)-Glycerate → 3-Phospho-D-glycerate + ADP + H+  (cytosol)
   Genes: k141_51_8 or k141_71_22